NAD metabolism in Butyricimonas synergistica DSM 23225
Subsystem of AGORA 1.03 Butyricimonas synergistica DSM 23225, a genome-scale metabolic model of Butyricimonas synergistica DSM 23225. It holds 20 reactions and 16 genes.

reaction | equation | compartment | EC | gene rule | PMID
L-aspartate oxidase | L-aspartate(1-) + H2O + O2 => Hydrogen peroxide + Ammonium + Oxaloacetate | cytosol | 1.4.3.16, 1.4.3.2 | g.29568.CDS.794 | -
L-aspartate oxidase | L-aspartate(1-) + Fumarate => H+ + Iminoaspartate + Succinate | cytosol | 1.5.99 | - | -
quinolinate synthase | Dihydroxyacetone phosphate + Iminoaspartate => 2 H2O + phosphate + quinolinate(2-) | cytosol | 2.5.1.72 | 1121129.3.peg.911 | -
Nicotinate-Nucleotide Diphosphorylase (Carboxylating) | 2 H+ + 5-Phospho-alpha-D-ribose 1-diphosphate + quinolinate(2-) => CO2 + Nicotinate D-ribonucleotide + Diphosphate | cytosol | 2.4.2.19 | 1121129.3.peg.910 | -
Nicotinate-Nucleotide Adenylyltransferase | ATP + H+ + Nicotinate D-ribonucleotide => Deamino-NAD+ + Diphosphate | cytosol | 2.7.7.1, 2.7.7.18 | 1121129.3.peg.2281 | -
NAD synthase (nh3) | ATP + Deamino-NAD+ + Ammonium => AMP + H+ + NAD+ + Diphosphate | cytosol | 6.3.1.5, 6.3.5.1 | 1121129.3.peg.2517 | -
NAD Synthase (Glutamine-Hydrolysing) | ATP + Deamino-NAD+ + L-glutamine + H2O => AMP + L-glutamate(1-) + H+ + NAD+ + Diphosphate | cytosol | 6.3.5.1 | g.29568.CDS.2284 | -
Nicotinate-nucleotide dimethylbenzimidazole phosphoribosyltransferase | 5,6-Dimethylbenzimidazole + Nicotinate D-ribonucleotide => N1-(5-Phospho-alpha-D-ribosyl)-5,6-dimethylbenzimidazole + H+ + Nicotinate | cytosol | 2.4.2.21 | g.29568.CDS.3039 | -
NAPRTase | H+ + Nicotinate + 5-Phospho-alpha-D-ribose 1-diphosphate => Nicotinate D-ribonucleotide + Diphosphate | cytosol | 2.4.2.11 | g.29568.CDS.699 | -
Nicotinate D-Ribonucleotide Phosphohydrolase | H2O + Nicotinate D-ribonucleotide => Nicotinate D-ribonucleoside + phosphate | cytosol | 3.1.3.-, 3.1.3.5 | g.29568.CDS.3520 | -
nucleotide phosphatase | H+ + Nicotinate + alpha-D-Ribose 1-phosphate <=> Nicotinate D-ribonucleoside + phosphate | cytosol | 2.4.2.1 | g.29568.CDS.3651 or g.29568.CDS.3127 | -
L-aspartate oxidase | L-aspartate(1-) + O2 => Hydrogen peroxide + H+ + Iminoaspartate | cytosol | 1.4.3.16 | g.29568.CDS.794 | -
L-aspartate oxidase | L-aspartate(1-) + FMN => Reduced FMN + H+ + Iminoaspartate | cytosol | - | 1121129.3.peg.909 | -
NAD Kinase | ATP + NAD+ => ADP + H+ + NADP+ | cytosol | 2.7.1.23 | g.29568.CDS.2408 | -
NAD kinase (dTTP) | dTTP + NAD+ => dTDP + H+ + NADP+ | cytosol | 2.7.1.23 | g.29568.CDS.2408 | -
NAD Nucleosidase | H2O + NAD+ => ADPribose + H+ + Nicotinamide | cytosol | 3.2.2.5, 3.2.2.6, 3.5.1.- | - | -
nicotinamidase | H2O + Nicotinamide => Nicotinate + Ammonium | cytosol | 3.5.1.19 | g.29568.CDS.649 | -
Purine-Nucleoside Phosphorylase | phosphate + N-Ribosylnicotinamide <=> H+ + Nicotinamide + alpha-D-Ribose 1-phosphate | cytosol | 2.4.2, 2.4.2.1 | g.29568.CDS.3127 or g.29568.CDS.3651 | -
nicotinamide-nucleotide adenylyltransferase | ATP + H+ + NMN => NAD+ + Diphosphate | cytosol | 2.7.7.1, 2.7.7.18 | g.29568.CDS.2726 | -
NMN phosphatase | ADP + H+ + NMN => ATP + N-Ribosylnicotinamide | cytosol | - | g.29568.CDS.1264 | -

Genes: g.29568.CDS.794, 1121129.3.peg.909, g.29568.CDS.2408, 1121129.3.peg.2517, g.29568.CDS.2284, g.29568.CDS.699, g.29568.CDS.2726, g.29568.CDS.1264, g.29568.CDS.649, 1121129.3.peg.2281, g.29568.CDS.3039, 1121129.3.peg.910, g.29568.CDS.3651, g.29568.CDS.3127, g.29568.CDS.3520, 1121129.3.peg.911